AGORA2 Escherichia coli KTE74: Biotin metabolism
Organism: Escherichia coli KTE74
17 reactions and 11 genes.

- L-alanine + H+ + Pimeloyl-CoA <-> 8-Amino-7-oxononanoate + CO2 + CoA in the cytosol. 8-amino-7-oxononanoate synthase (EC 2.3.1.47), no gene assigned.
- 8-Amino-7-oxononanoate + S-Adenosyl-L-methionine <-> S-Adenosyl-4-methylthio-2-oxobutanoate + 7,8-Diaminononanoate in the cytosol. adenosylmethionine-8-amino-7-oxononanoate transaminase (EC 2.6.1.62), encoded by 1182681.3.985.peg.
- ATP + CO2 + 7,8-Diaminononanoate -> ADP + Dethiobiotin + 3 H+ + phosphate in the cytosol. dethiobiotin synthase (EC 6.3.3.3), encoded by 1182681.3.1919.peg or 1182681.3.989.peg.
- S-Adenosyl-L-methionine + Dethiobiotin + Sulfur -> Biotin + 5-Deoxyadenosine + H+ + L-methionine in the cytosol. Biotin synthase (EC 2.8.1.6), encoded by 1182681.3.986.peg.
- Biotin amide + H2O <-> Biotin + Ammonium in the cytosol. Biotin-amide amidohydrolase, encoded by A1UK_RS02270 or WP_001572166.1.
- Holocarboxylase (biotin covalent bound to Lys residue of apoC) + ATP + Bicarbonate -> ADP + Carboxybiotin-carboxyl-carrier protein + H+ + phosphate in the cytosol. biotin-carboxyl-carrier-protein:carbon-dioxide ligase (ADP-forming), encoded by (A1UK_RS02180 and A1UK_RS06030 and unknown gene and A1UK_RS06035) or WP_000815528.1.
- Biocytin + H2O -> Biotin + L-lysine in the cytosol. Biotinidase (Biotin) (EC 3.5.1.12), encoded by A1UK_RS02270 or WP_001572166.1.
- S-Adenosyl-L-methionine + Malonyl-CoA -> S-Adenosyl-L-homocysteine + Malonyl-CoA methyl ester in the cytosol. Malonyl-CoA methyltransferase BioC (EC 2.1.1.197), no gene assigned.
- H+ + Malonyl-[acyl-carrier protein] + Malonyl-CoA methyl ester -> 3-ketoglutaryl-ACP methyl ester + CO2 + CoA in the cytosol. Malonyl-CoA condensation catalyzed by FabH, no gene assigned.
- 3-ketoglutaryl-ACP methyl ester + H+ + NADPH -> 3-hydroxyglutaryl-ACP methyl ester + NADP+ in the cytosol. 3-ketoacyl-ACP-reductase (FabG), no gene assigned.
- 3-hydroxyglutaryl-ACP methyl ester -> Enoylglutaryl-ACP methyl ester + H2O in the cytosol. 3-hydroxyacyl-ACP-dehydratase (FabZ), no gene assigned.
- Enoylglutaryl-ACP methyl ester + H+ + NADPH -> Glutaryl-ACP methyl ester + NADP+ in the cytosol. Enoyl-ACP-reductase (FabI), no gene assigned.
- Glutaryl-ACP methyl ester + H+ + Malonyl-[acyl-carrier protein] -> 3-ketopimeloyl-ACP methyl ester + acyl carrier protein + CO2 in the cytosol. Glutaryl-ACP condensation catalyzed by FabB or FabF, no gene assigned.
- 3-ketopimeloyl-ACP methyl ester + H+ + NADPH -> 3-hydroxypimeloyl-ACP methyl ester + NADP+ in the cytosol. 3-ketoacyl-ACP-reductase (FabG), no gene assigned.
- 3-hydroxypimeloyl-ACP methyl ester -> Enoylpimeloyl-ACP methyl ester + H2O in the cytosol. 3-hydroxyacyl-ACP-dehydratase (FabZ), no gene assigned.
- Enoylpimeloyl-ACP methyl ester + H+ + NADPH -> NADP+ + Pimeloyl-ACP methyl ester in the cytosol. Enoyl-ACP-reductase (FabI), no gene assigned.
- H2O + Pimeloyl-ACP methyl ester -> H+ + methanol + Pimeloyl-ACP in the cytosol. Cleavage of ester from pimeloyl-ACP methyl ester (BioH) (EC 3.1.1.85), encoded by 1182681.3.3932_4.peg.

Genes: 1182681.3.985.peg, A1UK_RS02270, WP_001572166.1, A1UK_RS02180, A1UK_RS06030, A1UK_RS06035, WP_000815528.1, 1182681.3.986.peg, 1182681.3.1919.peg, 1182681.3.989.peg, 1182681.3.3932_4.peg